AGORA 1.03 Campylobacter curvus 525.92: Glycolysis/gluconeogenesis
Organism: Campylobacter curvus 525.92
14 reactions and 12 genes.

- D-Glycerate 2-phosphate <=> H2O + Phosphoenolpyruvate in the cytosol. Enolase (EC 4.2.1.11), encoded by 360105.10.peg.1819.
- ADP + H+ + Phosphoenolpyruvate => ATP + pyruvate in the cytosol. Pyruvate Kinase (EC 2.7.1.40), encoded by 360105.10.peg.527.
- (S)-lactate + NAD+ <=> H+ + NADH + pyruvate in the cytosol. L-Lactate Dehydrogenase (EC 1.1.1.27), encoded by 360105.10.peg.637.
- D-Fructose 1,6-bisphosphate <=> Dihydroxyacetone phosphate + Glyceraldehyde 3-phosphate in the cytosol. Fructose-Bisphosphate Aldolase (EC 4.1.2.13), encoded by 360105.10.peg.817.
- Dihydroxyacetone phosphate <=> Glyceraldehyde 3-phosphate in the cytosol. Triose-Phosphate Isomerase (EC 5.3.1.1), encoded by 360105.10.peg.400.
- Glyceraldehyde 3-phosphate + NAD+ + phosphate <=> 3-Phospho-D-glyceroyl phosphate + H+ + NADH in the cytosol. Glyceraldehyde-3-Phosphate Dehydrogenase (EC 1.2.1.12, 1.2.1.59), encoded by 360105.10.peg.398.
- 3-Phospho-D-glycerate + ATP <=> 3-Phospho-D-glyceroyl phosphate + ADP in the cytosol. Phosphoglycerate Kinase (EC 2.7.2.3), encoded by 360105.10.peg.399.
- D-Fructose 1,6-bisphosphate + H2O => D-Fructose 6-phosphate + phosphate in the cytosol. Fructose-Bisphosphatase (EC 3.1.3.11), encoded by 360105.10.peg.661.
- beta-D-glucose 6-phosphate <=> D-Fructose 6-phosphate in the cytosol. beta-D-Glucose 6-phosphate ketol-isomerase (EC 5.3.1.9), encoded by 360105.10.peg.1490.
- D-Glucose 6-phosphate <=> D-Fructose 6-phosphate in the cytosol. Glucose-6-Phosphate Isomerase (EC 5.3.1.9), encoded by 360105.10.peg.1490.
- dihydrolipoamide + NAD+ => H+ + lipoamide + NADH in the cytosol. pyruvate dehydrogenase (dihydrolipoamide dehydrogenase), encoded by 360105.10.peg.1374.
- D-Glycerate 2-phosphate <=> 3-Phospho-D-glycerate in the cytosol. Phosphoglycerate Mutase (EC 5.4.2.1, 5.4.2.11, 5.4.2.12), encoded by 360105.10.peg.374.
- D-Glucose 1-phosphate <=> D-Glucose 6-phosphate in the cytosol. Phosphoglucomutase (EC 5.4.2.2, 5.4.2.5, 5.4.2.8), encoded by 360105.10.peg.1251.
- D-Glucose 6-phosphate <=> beta-D-glucose 6-phosphate in the cytosol. alpha-D-Glucose 6-phosphate ketol-isomerase (EC 5.1.3.15, 5.3.1.9), encoded by 360105.10.peg.1490.